Cardiolipin Biosynthesis CL(10:0/11:0/16:0/23:0) (SMP0176025, PW177717)

Organism: Homo sapiens
Category: Metabolic

Summary
Cardiolipin (CL) is an important component of the inner mitochondrial membrane where it constitutes about 20% of the total lipid composition. It is essential for the optimal function of numerous enzymes that are involved in mitochondrial energy metabolism (Wikipedia). Cardiolipin biosynthesis occurs mainly in the mitochondria, but there also exists an alternative synthesis route for CDP-diacylglycerol that takes place in the endoplasmic reticulum. This second route may supplement this pathway. All membrane-localized enzymes are coloured dark green in the image. First, dihydroxyacetone phosphate (or glycerone phosphate) from glycolysis is used by the cytosolic enzyme glycerol-3-phosphate dehydrogenase [NAD(+)] to synthesize sn-glycerol 3-phosphate. Second, the mitochondrial outer membrane enzyme glycerol-3-phosphate acyltransferase esterifies an acyl-group to the sn-1 position of sn-glycerol 3-phosphate to form 1-acyl-sn-glycerol 3-phosphate (lysophosphatidic acid or LPA). Third, the enzyme 1-acyl-sn-glycerol-3-phosphate acyltransferase converts LPA into phosphatidic acid (PA or 1,2-diacyl-sn-glycerol 3-phosphate) by esterifying an acyl-group to the sn-2 position of the glycerol backbone. PA is then transferred to the inner mitochondrial membrane to continue cardiolipin synthesis. Fourth, magnesium-dependent phosphatidate cytidylyltransferase catalyzes the conversion of PA into CDP-diacylglycerol. Fifth, CDP-diacylglycerol--glycerol-3-phosphate 3-phosphatidyltransferase synthesizes phosphatidylglycerophosphate (PGP). Sixth, phosphatidylglycerophosphatase and protein-tyrosine phosphatase dephosphorylates PGP to form phosphatidylglycerol (PG). Last, cardiolipin synthase catalyzes the synthesis of cardiolipin by transferring a phosphatidyl group from a second CDP-diacylglycerol to PG. It requires a divalent metal cation cofactor.

Proteins
Glycerol-3-phosphate dehydrogenase [NAD(+)], cytoplasmic (GPD1, P21695); 1-Acyl-sn-glycerol-3-phosphate acyltransferase epsilon (AGPAT5, Q9NUQ2); Phosphatidate cytidylyltransferase 2 (CDS2, O95674); CDP-diacylglycerol--glycerol-3-phosphate 3-phosphatidyltransferase, mitochondrial (PGS1, Q32NB8); Phosphatidylglycerophosphatase and protein-tyrosine phosphatase 1 (PTPMT1, Q8WUK0); Cardiolipin synthase (CRLS1, Q9UJA2); Glycerol-3-phosphate acyltransferase

Genes in the diagram
GPAM

Metabolites
Coenzyme A; Cytidine monophosphate; Cytidine triphosphate; Decanoyl-CoA; Dihydroxyacetone phosphate; Glycerol 3-phosphate; Hydrogen Ion; LysoPA(10:0/0:0); NAD; NADH; PG(16:0/16:0); Phosphate; Pyrophosphate; Undecanoyl-CoA; Water

Reactions among these elements
1. Dihydroxyacetone phosphate + NADH => Glycerol 3-phosphate + NAD; enzyme: Glycerol-3-phosphate dehydrogenase [NAD(+)], cytoplasmic (GPD1)
2. Decanoyl-CoA + Glycerol 3-phosphate => Coenzyme A + LysoPA(10:0/0:0); enzyme: Glycerol-3-phosphate acyltransferase (GPAM), glycerol-3-phosphate acyltransferase

References
PMID 16678169, PMID 21173190, PMID 22409430, PMID 18238778, PMID 24549054, PMID 7772607, PMID 14702039, PMID 17974005